Lactobacillus reuteri strain 609d (Tjmoutinho/Lactobacillus): Purine metabolism
Organism: Limosilactobacillus reuteri
58 reactions and 46 genes.
The model file names no subsystems; reactions are grouped by the subsystem or pathway that their identifiers have in BiGG, VMH, KEGG or MetaCyc, so a group may be only a fragment of its pathway.

- H2O + ATP -> ADP + Phosphate + H+ in the cytosol. ATP phosphohydrolase (protein-secreting) (EC 3.6.1.15, 3.6.1.3, 3.6.1.5), encoded by 1598_._319_._peg_._537 or 1598_._319_._peg_._737.
- H2O + Guanosine 3',5'-bis(diphosphate) -> PPi + GDP in the cytosol. guanosine-3',5'-bis(diphosphate) 3'-diphosphohydrolase (EC 3.1.7.2), encoded by 1598_._319_._peg_._1689.
- ATP + AMP + H+ <-> 2 ADP in the cytosol. ATP:AMP phosphotransferase (EC 2.7.4.3), encoded by 1598_._319_._peg_._635.
- GTP + trdrd -> H2O + dGTP + trdox in the cytosol. 2'-Deoxyguanosine 5'-triphosphate:oxydized-thioredoxin 2'-oxidoreductase (EC 1.17.4.2), encoded by 1598_._319_._peg_._343.
- ATP + dGDP <-> ADP + dGTP in the cytosol. ATP:dGDP phosphotransferase (EC 2.7.4.6), encoded by 1598_._319_._peg_._538.
- ATP + trdrd <-> H2O + dATP + trdox in the cytosol. 2'-Deoxyadenosine 5'-triphosphate:oxydized-thioredoxin 2'-oxidoreductase (EC 1.17.4.2), encoded by 1598_._319_._peg_._343.
- ATP + dADP <-> ADP + dATP in the cytosol. ATP:dADP phosphotransferase (EC 2.7.4.6), encoded by 1598_._319_._peg_._538.
- H2O + L-Glutamine + PRPP -> PPi + L-Glutamate + H+ + 5-Phosphoribosylamine in the cytosol. 5-phosphoribosylamine:diphosphate phospho-alpha-D-ribosyltransferase (glutamate-amidating) (EC 2.4.2.14), encoded by 1598_._319_._peg_._226.
- ATP + Glycine + 5-Phosphoribosylamine -> ADP + Phosphate + H+ + GAR in the cytosol. 5-Phospho-D-ribosylamine:glycine ligase (ADP-forming) (EC 6.3.4.13), encoded by 1598_._319_._peg_._222.
- 10-Formyltetrahydrofolate + GAR <-> H+ + Tetrahydrofolate + N-Formyl-GAR in the cytosol. 10-Formyltetrahydrofolate:5'-phosphoribosylglycinamide formyltransferase (EC 2.1.2.2), encoded by (1598_._319_._peg_._1619 or 1598_._319_._peg_._224) or (1598_._319_._peg_._1619 or 1598_._319_._peg_._224).
- 10-Formyltetrahydrofolate + AICAR <-> Tetrahydrofolate + FAICAR in the cytosol. 10-Formyltetrahydrofolate:5'-phosphoribosyl-5-amino-4-imidazolecarboxamide formyltransferase (EC 2.1.2.3), encoded by 1598_._319_._peg_._223 and 1598_._319_._peg_._223.
- H2O + IMP <-> FAICAR in the cytosol. IMP 1,2-hydrolase (decyclizing) (EC 2.1.2.3, 3.5.4.10), encoded by 1598_._319_._peg_._223 and 1598_._319_._peg_._223.
- H2O + ATP + L-Glutamine + N-Formyl-GAR -> ADP + Phosphate + L-Glutamate + H+ + 5'-Phosphoribosylformylglycinamidine in the cytosol. 5'-Phosphoribosylformylglycinamide:L-glutamine amido-ligase (ADP-forming) (EC 6.3.5.3), encoded by 1598_._319_._peg_._227 and 1598_._319_._peg_._228 and 1598_._319_._peg_._229.
- ATP + 5'-Phosphoribosylformylglycinamidine <-> ADP + Phosphate + H+ + AIR in the cytosol. 2-(Formamido)-N1-(5-phosphoribosyl)acetamidine cyclo-ligase (ADP-forming) (EC 6.3.3.1), encoded by 1598_._319_._peg_._225 or 1598_._319_._peg_._225.
- ATP + GDP <-> ADP + GTP in the cytosol. ATP:GDP phosphotransferase (EC 2.7.4.6), encoded by 1598_._319_._peg_._538.
- H2O + AMP -> Phosphate + Adenosine in the cytosol. Adenosine 5'-monophosphate phosphohydrolase (EC 3.1.3.5), encoded by 1598_._319_._peg_._1933.
- H2O + Adenosine <-> D-Ribose + Adenine in the cytosol. Adenosine ribohydrolase (EC 3.2.2.1, 3.2.2.7, 3.2.2.8), encoded by 1598_._319_._peg_._950.
- H2O + Xanthosine <-> D-Ribose + XAN in the cytosol. Xanthosine ribohydrolase (EC 3.2.2.1, 3.2.2.8), encoded by 1598_._319_._peg_._950.
- H2O + Inosine <-> D-Ribose + HYXN in the cytosol. Inosine ribohydrolase (EC 3.2.2.1, 3.2.2.2, 3.2.2.8), encoded by 1598_._319_._peg_._950.
- H2O + Guanosine <-> D-Ribose + Guanine in the cytosol. Guanosine ribohydrolase (EC 3.2.2.1, 3.2.2.8), encoded by 1598_._319_._peg_._950.
- Phosphate + Guanosine <-> Guanine + Ribose 1-phosphate in the cytosol. guanosine:phosphate alpha-D-ribosyltransferase (EC 2.4.2.1, 2.4.2.15), encoded by 1598_._319_._peg_._252.
- PRPP + Guanine -> PPi + H+ + GMP in the cytosol. GMP:diphosphate 5-phospho-alpha-D-ribosyltransferase (EC 2.4.2.22, 2.4.2.7, 2.4.2.8), encoded by 1598_._319_._peg_._1418 or 1598_._319_._peg_._527.
- NADPH + 2 H+ + GMP -> NADP + NH3 + IMP in the cytosol. inosine-5'-phosphate:NADP+ oxidoreductase (aminating) (EC 1.6.6.8, 1.7.1.7), encoded by 1598_._319_._peg_._183.
- GTP + L-Aspartate + IMP -> Phosphate + GDP + 2 H+ + Adenylosuccinate in the cytosol. IMP:L-aspartate ligase (GDP-forming) (EC 6.3.4.4), encoded by 1598_._319_._peg_._184.
- Adenylosuccinate <-> AMP + Fumarate in the cytosol. N6-(1,2-dicarboxyethyl)AMP AMP-lyase (fumarate-forming) (EC 4.3.2.2), encoded by 1598_._319_._peg_._231 or 1598_._319_._peg_._231.
- SAICAR <-> H+ + Fumarate + AICAR in the cytosol. 1-(5'-Phosphoribosyl)-5-amino-4-(N-succinocarboxamide)-imidazole AMP-lyase (EC 4.3.2.2), encoded by 1598_._319_._peg_._231 or 1598_._319_._peg_._231.
- H2O + IMP -> Phosphate + Inosine in the cytosol. Inosine 5'-monophosphate phosphohydrolase (EC 3.1.3.5, 3.1.3.99), encoded by 1598_._319_._peg_._1933.
- Phosphate + Inosine <-> HYXN + Ribose 1-phosphate in the cytosol. inosine:phosphate alpha-D-ribosyltransferase (EC 2.4.2.1, 2.4.2.15), encoded by 1598_._319_._peg_._252.
- PRPP + HYXN -> PPi + H+ + IMP in the cytosol. IMP:diphosphate phospho-D-ribosyltransferase (EC 2.4.2.8), encoded by 1598_._319_._peg_._1418 or 1598_._319_._peg_._527.
- H2O + NAD + IMP <-> NADH + H+ + XMP in the cytosol. IMP:NAD+ oxidoreductase (EC 1.1.1.205), encoded by 1598_._319_._peg_._250.
- H2O + XMP -> Phosphate + Xanthosine in the cytosol. Xanthosine 5'-phosphate phosphohydrolase (EC 3.1.3.5), encoded by 1598_._319_._peg_._1933.
- Phosphate + Xanthosine <-> XAN + Ribose 1-phosphate in the cytosol. Xanthosine:orthophosphate ribosyltransferase (EC 2.4.2.-, 2.4.2.1), encoded by 1598_._319_._peg_._252.
- PRPP + XAN -> PPi + H+ + XMP in the cytosol. XMP:pyrophosphate phosphoribosyltransferase (EC 2.4.2.22, 2.4.2.8), encoded by (1598_._319_._peg_._1418 or 1598_._319_._peg_._527) or 1598_._319_._peg_._650.
- Phosphate + Adenosine <-> Adenine + Ribose 1-phosphate in the cytosol. Adenosine:phosphate alpha-D-ribosyltransferase (EC 2.4.2.1), encoded by 1598_._319_._peg_._252.
- PRPP + Adenine -> PPi + AMP + H+ in the cytosol. AMP:diphosphate phospho-D-ribosyltransferase (EC 2.4.2.7, 2.4.2.8), encoded by 1598_._319_._peg_._2072.
- Phosphate + Deoxyadenosine <-> Adenine + deoxyribose-1-phosphate in the cytosol. Deoxyadenosine:orthophosphate ribosyltransferase (EC 2.4.2.1), encoded by 1598_._319_._peg_._252.
- Phosphate + Deoxyguanosine <-> Guanine + deoxyribose-1-phosphate in the cytosol. Deoxyguanosine:orthophosphate ribosyltransferase (EC 2.4.2.1, 2.4.2.4), encoded by 1598_._319_._peg_._252.
- Phosphate + Deoxyinosine <-> HYXN + deoxyribose-1-phosphate in the cytosol. Deoxyinosine:orthophosphate ribosyltransferase (EC 2.4.2.1, 2.4.2.4), encoded by 1598_._319_._peg_._252.
- Phosphate + Urate-3-ribonucleoside <-> Urate + Ribose 1-phosphate in the cytosol. urate-3-ribonucleoside:phosphate D-ribosyltransferase (EC 2.4.2.16), encoded by 1598_._319_._peg_._253.
- H2O + GMP -> Phosphate + Guanosine in the cytosol. Guanosine 5'-monophosphate phosphohydrolase (EC 3.1.3.5), encoded by 1598_._319_._peg_._1933.
- ATP + H+ + GMP <-> ADP + GDP in the cytosol. ATP:GMP phosphotransferase (EC 2.7.4.8), encoded by (1598_._319_._peg_._1903 or 1598_._319_._peg_._750) or (1598_._319_._peg_._1903 or 1598_._319_._peg_._750).
- ATP + Adenosine <-> ADP + AMP + H+ in the cytosol. ATP:adenosine 5'-phosphotransferase (EC 2.7.1.20, 2.7.1.74), encoded by 1598_._319_._peg_._1071.
- ATP + L-Aspartate + 5'-Phosphoribosyl-4-carboxy-5-aminoimidazole -> ADP + Phosphate + H+ + SAICAR in the cytosol. 1-(5-Phosphoribosyl)-5-amino-4-carboxyimidazole:L-aspartate ligase (ADP-forming) (EC 6.3.2.6), encoded by 1598_._319_._peg_._230 or 1598_._319_._peg_._225.
- ATP + IDP <-> ADP + ITP in the cytosol. ATP:IDP phosphotransferase (EC 2.7.4.6), encoded by 1598_._319_._peg_._538.
- H2O + ADPribose -> AMP + 2 H+ + ribose-5-phosphate in the cytosol. ADPribose ribophosphohydrolase (EC 3.6.1.-, 3.6.1.13, 3.6.1.21), encoded by 1598_._319_._peg_._1550 or 1598_._319_._peg_._2013.
- ADP + trdrd -> H2O + dADP + trdox in the cytosol. 2'-Deoxyadenosine 5'-diphosphate:oxidized-thioredoxin 2'-oxidoreductase (EC 1.17.4.1), encoded by 1598_._319_._peg_._1347 and 1598_._319_._peg_._1348 and 1598_._319_._peg_._905.
- ATP + H+ + dAMP <-> ADP + dADP in the cytosol. ATP:dAMP phosphotransferase (EC 2.7.4.11, 2.7.4.3), encoded by 1598_._319_._peg_._635.
- ATP + GTP <-> AMP + 2 H+ + Guanosine 5'-triphosphate,3'-diphosphate in the cytosol. ATP:GTP 3'-diphosphotransferase (EC 2.7.6.5), encoded by 1598_._319_._peg_._1689 or 1598_._319_._peg_._1733.
- H2O + 2 H+ + Urea -> CO2 + 2 NH3 in the cytosol. Urea amidohydrolase (EC 3.5.1.5), encoded by (1598_._319_._peg_._594 and 1598_._319_._peg_._595 and 1598_._319_._peg_._596) or (1598_._319_._peg_._598 and 1598_._319_._peg_._599).
- GDP + trdrd -> H2O + dGDP + trdox in the cytosol. 2'-Deoxyguanosine 5'-diphosphate:oxidized-thioredoxin 2'-oxidoreductase (EC 1.17.4.1), encoded by 1598_._319_._peg_._1347 and 1598_._319_._peg_._1348 and 1598_._319_._peg_._905.
- ATP + H+ + dGMP <-> ADP + dGDP in the cytosol. ATP:(d)GMP phosphotransferase (EC 2.7.4.12, 2.7.4.8), encoded by (1598_._319_._peg_._1903 or 1598_._319_._peg_._750) or (1598_._319_._peg_._1903 or 1598_._319_._peg_._750).
- ATP + CO2 + NH3 <-> ADP + 2 H+ + Carbamoylphosphate in the cytosol. ATP:carbamate phosphotransferase (EC 2.7.2.2), encoded by 1598_._319_._peg_._1227.
- H2O + 5-Hydroxyisourate -> H+ + 5-Hydroxy-2-oxo-4-ureido-2,5-dihydro-1H-imidazole-5-carboxylate in the cytosol. 5-Hydroxyisourate amidohydrolase (EC 3.5.2.17), encoded by 1598_._319_._peg_._243.
- 5-Hydroxy-2-oxo-4-ureido-2,5-dihydro-1H-imidazole-5-carboxylate -> CO2 + (R)-Allantoin in the cytosol. rxn04457, no gene assigned.
- H2O + dGMP -> Phosphate + Deoxyguanosine in the cytosol. 2'-Deoxyguanosine 5'-monophosphate phosphohydrolase (EC 3.1.3.5), encoded by 1598_._319_._peg_._1933.
- ATP + Deoxyguanosine <-> ADP + H+ + dGMP in the cytosol. ATP:deoxyguanosine 5'-phosphotransferase (EC 2.7.1.113), encoded by ((1598_._319_._peg_._314 or 1598_._319_._peg_._87) and (1598_._319_._peg_._314 or 1598_._319_._peg_._87)) or (1598_._319_._peg_._314 or 1598_._319_._peg_._87).
- ATP + Deoxyadenosine <-> ADP + H+ + dAMP in the cytosol. ATP:deoxyadenosine 5'-phosphotransferase (EC 2.7.1.76), encoded by (1598_._319_._peg_._314 or 1598_._319_._peg_._87) and (1598_._319_._peg_._314 or 1598_._319_._peg_._87).
- H2O + dAMP -> Phosphate + Deoxyadenosine in the cytosol. 2'-Deoxyadenosine 5'-monophosphate phosphohydrolase (EC 3.1.3.5), encoded by 1598_._319_._peg_._1933.

Genes: 1598_._319_._peg_._1418, 1598_._319_._peg_._527, 1598_._319_._peg_._537, 1598_._319_._peg_._737, 1598_._319_._peg_._252, 1598_._319_._peg_._231, 1598_._319_._peg_._1689, 1598_._319_._peg_._183, 1598_._319_._peg_._635, 1598_._319_._peg_._1933, 1598_._319_._peg_._343, 1598_._319_._peg_._314, 1598_._319_._peg_._87, 1598_._319_._peg_._950, 1598_._319_._peg_._2072, 1598_._319_._peg_._226, 1598_._319_._peg_._538, 1598_._319_._peg_._184, 1598_._319_._peg_._1903, 1598_._319_._peg_._750, 1598_._319_._peg_._230, 1598_._319_._peg_._225, 1598_._319_._peg_._650, 1598_._319_._peg_._223, 1598_._319_._peg_._1550, 1598_._319_._peg_._2013, 1598_._319_._peg_._222, 1598_._319_._peg_._253, 1598_._319_._peg_._1347, 1598_._319_._peg_._1348, 1598_._319_._peg_._905, 1598_._319_._peg_._1733, 1598_._319_._peg_._594, 1598_._319_._peg_._595, 1598_._319_._peg_._596, 1598_._319_._peg_._598, 1598_._319_._peg_._599, 1598_._319_._peg_._250, 1598_._319_._peg_._227, 1598_._319_._peg_._228, 1598_._319_._peg_._229, 1598_._319_._peg_._1071, 1598_._319_._peg_._1227, 1598_._319_._peg_._243, 1598_._319_._peg_._1619, 1598_._319_._peg_._224